genericHuman2 (SysBioChalmers/LiverCellMetabolismSimulation): Transport, lysosomal
Organism: Homo sapiens
129 reactions and 24 genes.

reaction | equation | compartment | EC | gene rule | PMID
HMR_4314 | D-glucitol [cytosol] -> D-glucitol [compartment l] | several | - | ARCN1 or COPE or COPA or COPB1 or COPG2 or COPG1 or COPB2 | - Closed in the default model.
HMR_9016 | NADPH [cytosol] -> NADPH [compartment l] | several | - | - | -
HMR_9018 | ADP [cytosol] -> ADP [compartment l] | several | - | - | -
HMR_0769: HMR 0769 | glucosylceramide pool [cytosol] <-> glucosylceramide pool [compartment l] | several | - | - | -
HMR_0791 | D-galactosyl-N-acylsphingosine [cytosol] <-> D-galactosyl-N-acylsphingosine [compartment l] | several | - | - | -
HMR_0796 | SM pool [cytosol] <-> SM pool [compartment l] | several | - | - | -
HMR_0798 | sphingosine [cytosol] <-> sphingosine [compartment l] | several | - | - | -
HMR_0802 | globotriaosylceramide [cytosol] <-> globotriaosylceramide [compartment l] | several | - | - | -
HMR_0831: HMR 0831 | GM1 [cytosol] <-> GM1 [compartment l] | several | - | - | -
HMR_0913: HMR 0913 | psychosine [cytosol] <-> psychosine [compartment l] | several | - | - | -
HMR_0929 | PAPS [cytosol] <-> PAPS [compartment l] | several | - | - | -
HMR_1917 | cholesterol [cytosol] <-> cholesterol [compartment l] | several | - | HDLBP or NPC1 | -
HMR_2040 | estrone [cytosol] <-> estrone [compartment l] | several | - | - | -
HMR_2087: HMR 2087 | 4-hydroxy-17beta-estradiol [cytosol] <-> 4-hydroxy-17beta-estradiol [compartment l] | several | - | - | -
HMR_2090: HMR 2090 | 17beta-estradiol-3,4-semiquinone [cytosol] <-> 17beta-estradiol-3,4-semiquinone [compartment l] | several | - | - | -
HMR_2101 | 17beta-estradiol-2,3-semiquinone [cytosol] <-> 17beta-estradiol-2,3-semiquinone [compartment l] | several | - | - | -
HMR_3987 | chitobiose [compartment s] -> chitobiose [compartment l] | several | - | - | -
HMR_4887 | H2O [cytosol] -> H2O [compartment l] | several | - | - | -
HMR_4903 | O2 [cytosol] <-> O2 [compartment l] | several | - | - | -
HMR_4907 | ADP [compartment l] + ATP [cytosol] -> ADP [cytosol] + ATP [compartment l] | several | - | - | -
HMR_4962 | N-acetylglucosamine [compartment l] -> N-acetylglucosamine [cytosol] | several | - | - | -
HMR_5047 | Pi [compartment l] -> Pi [cytosol] | several | - | SLC25A19 | -
HMR_5048 | arginine [compartment l] -> arginine [cytosol] | several | - | SLC36A1 | -
HMR_5049 | asparagine [compartment l] -> asparagine [cytosol] | several | - | SLC36A1 | -
HMR_5050 | aspartate [compartment l] -> aspartate [cytosol] | several | - | SLC36A1 | -
HMR_5051 | cysteine [compartment l] -> cysteine [cytosol] | several | - | SLC36A1 | -
HMR_5052 | glutamine [compartment l] -> glutamine [cytosol] | several | - | SLC36A1 | -
HMR_5053 | glycine [compartment l] -> glycine [cytosol] | several | - | SLC36A1 | -
HMR_5054 | histidine [compartment l] -> histidine [cytosol] | several | - | SLC36A1 | -
HMR_5055 | leucine [compartment l] -> leucine [cytosol] | several | - | SLC36A1 | -
HMR_5056 | lysine [compartment l] -> lysine [cytosol] | several | - | SLC36A1 | -
HMR_5057 | methionine [compartment l] -> methionine [cytosol] | several | - | SLC36A1 | -
HMR_5058 | phenylalanine [compartment l] -> phenylalanine [cytosol] | several | - | SLC36A1 | -
HMR_5059 | proline [compartment l] -> proline [cytosol] | several | - | SLC36A1 | -
HMR_5060 | serine [compartment l] -> serine [cytosol] | several | - | SLC36A1 | -
HMR_5061 | tryptophan [compartment l] -> tryptophan [cytosol] | several | - | SLC36A1 | -
HMR_5062 | tyrosine [compartment l] -> tyrosine [cytosol] | several | - | OCA2 or SLC36A1 | -
HMR_5063 | valine [compartment l] -> valine [cytosol] | several | - | SLC36A1 | -
HMR_5064 | alanine [compartment l] -> alanine [cytosol] | several | - | SLC36A1 | -
HMR_5065 | isoleucine [compartment l] -> isoleucine [cytosol] | several | - | SLC36A1 | -
HMR_5066 | threonine [compartment l] -> threonine [cytosol] | several | - | SLC36A1 | -
HMR_5067 | glutamate [compartment l] -> glutamate [cytosol] | several | - | SLC36A1 | -
HMR_5197 | albumin [compartment s] -> albumin [compartment l] | several | - | - | -
HMR_5199 | antichymotrypsin [compartment s] -> antichymotrypsin [compartment l] | several | - | - | -
HMR_5201 | antitrypsin [compartment s] -> antitrypsin [compartment l] | several | - | - | -
HMR_5204 | apoA1 [compartment s] -> apoA1 [compartment l] | several | - | - | -
HMR_5212 | fibrinogen [compartment s] -> fibrinogen [compartment l] | several | - | - | -
HMR_5214 | haptoglobin [compartment s] -> haptoglobin [compartment l] | several | - | - | -
HMR_5217 | plasminogen [compartment s] -> plasminogen [compartment l] | several | - | - | -
HMR_5218 | prothrombin [compartment s] -> prothrombin [compartment l] | several | - | - | -
HMR_5220 | m00186s [compartment s] -> m00186l [compartment l] | several | - | - | -
HMR_5224 | STAR [cytosol] -> STAR [compartment l] | several | - | - | -
HMR_5226 | GM2A [cytosol] -> GM2A [compartment l] | several | - | - | -
HMR_5228 | apocytochrome-C [cytosol] -> apocytochrome-C [compartment l] | several | - | - | -
HMR_5230 | LPL [cytosol] -> LPL [compartment l] | several | - | - | -
HMR_7196 | H+ [cytosol] + N-acetylneuraminate [cytosol] <-> H+ [compartment l] + N-acetylneuraminate [compartment l] | several | - | SLC17A5 | -
HMR_7199: HMR 7199 | [protein]-L-serine [cytosol] <-> [protein]-L-serine [compartment l] | several | - | - | -
HMR_7224 | heparan sulfate proteoglycan [compartment s] -> heparan sulfate proteoglycan [compartment l] | several | - | - | -
HMR_7252 | D-xylose [compartment l] -> D-xylose [cytosol] | several | - | - | -
HMR_7283 | [protein]-L-asparagine [cytosol] <-> [protein]-L-asparagine [compartment l] | several | - | - | -
HMR_7374 | keratan sulfate I [compartment s] -> keratan sulfate I [compartment l] | several | - | - | -
HMR_7430 | mannose [compartment l] -> mannose [cytosol] | several | - | - | -
HMR_7454 | keratan sulfate II (core 2-linked) [compartment s] -> keratan sulfate II (core 2-linked) [compartment l] | several | - | - | -
HMR_7470 | UDP-N-acetyl-D-galactosamine [cytosol] <-> UDP-N-acetyl-D-galactosamine [compartment l] | several | - | - | -
HMR_7483 | keratan sulfate II (core 4-linked) [compartment s] -> keratan sulfate II (core 4-linked) [compartment l] | several | - | - | -
HMR_7500 | chondroitin sulfate A (GalNAc4S-GlcA) proteoglycan [compartment s] -> chondroitin sulfate A (GalNAc4S-GlcA) proteoglycan [compartment l] | several | - | - | -
HMR_7512 | chondroitin sulfate B - dermatan sulfate (IdoA2S-GalNAc4S) proteoglycan [compartment s] -> chondroitin sulfate B - dermatan sulfate (IdoA2S-GalNAc4S) proteoglycan [compartment l] | several | - | - | -
HMR_7524 | chondroitin sulfate C (GalNAc6S-GlcA) proteoglycan [compartment s] -> chondroitin sulfate C (GalNAc6S-GlcA) proteoglycan [compartment l] | several | - | - | -
HMR_7540 | chondroitin sulfate D (GlcNAc6S-GlcA2S) proteoglycan [compartment s] -> chondroitin sulfate D (GlcNAc6S-GlcA2S) proteoglycan [compartment l] | several | - | - | -
HMR_7556 | chondroitin sulfate E (GalNAc4,6diS-GlcA) proteoglycan [compartment s] -> chondroitin sulfate E (GalNAc4,6diS-GlcA) proteoglycan [compartment l] | several | - | - | -
HMR_7570 | hyaluronate [compartment s] -> hyaluronate [compartment l] | several | - | - | -
HMR_7581 | PA6 [compartment s] -> PA6 [compartment l] | several | - | - | -
HMR_7584 | n2m2nmasn [compartment s] -> n2m2nmasn [compartment l] | several | - | - | -
HMR_7710 | adenine [cytosol] -> adenine [compartment l] | several | - | SLC29A3 | - Closed in the default model.
HMR_7711: HMR 7711 | AMP [cytosol] <-> AMP [compartment l] | several | - | - | -
HMR_7714 | adenosine [cytosol] <-> adenosine [compartment l] | several | - | SLC29A3 | -
HMR_7715: HMR 7715 | UMP [cytosol] <-> UMP [compartment l] | several | - | - | -
HMR_7718 | uridine [cytosol] <-> uridine [compartment l] | several | - | SLC29A3 | -
HMR_7720: HMR 7720 | CMP [cytosol] <-> CMP [compartment l] | several | - | - | -
HMR_7722 | cytidine [cytosol] <-> cytidine [compartment l] | several | - | SLC29A3 | -
HMR_7724: HMR 7724 | dTMP [cytosol] <-> dTMP [compartment l] | several | - | - | -
HMR_7726 | thymidine [cytosol] <-> thymidine [compartment l] | several | - | SLC29A3 | -
HMR_7727: HMR 7727 | GMP [cytosol] <-> GMP [compartment l] | several | - | - | -
HMR_7729 | guanosine [cytosol] <-> guanosine [compartment l] | several | - | SLC29A3 | -
HMR_7730 | CoA [cytosol] <-> CoA [compartment l] | several | - | - | -
HMR_7732 | dephospho-CoA [cytosol] <-> dephospho-CoA [compartment l] | several | - | - | -
HMR_7762 | H2O2 [cytosol] <-> H2O2 [compartment l] | several | - | - | -
HMR_7770 | sulfate [cytosol] <-> sulfate [compartment l] | several | - | - | -
HMR_7799 | ATP [cytosol] + 4 H+ [cytosol] + H2O [cytosol] -> ADP [cytosol] + 4 H+ [compartment l] + Pi [cytosol] | several | - | ATP6V0A1 or ATP6V1H or ATP6AP1 or ATP6V0A4 or TCIRG1 or ATP6V0B or ATP6V0D2 or ATP6V0D1 or ATP6V0A2 or ATP6V0C | -
HMR_7907 | de-Fuc form of PA6 [compartment s] -> de-Fuc form of PA6 [compartment l] | several | - | - | -
HMR_7915 | 10-formyl-THF-glu(5) [cytosol] -> 10-formyl-THF-glu(5) [compartment l] | several | - | - | -
HMR_7918 | 10-formyl-THF-glu(6) [cytosol] -> 10-formyl-THF-glu(6) [compartment l] | several | - | - | -
HMR_7924 | 10-formyl-THF-glu(7) [cytosol] -> 10-formyl-THF-glu(7) [compartment l] | several | - | - | -
HMR_7927 | 10-formyl-THF [cytosol] <-> 10-formyl-THF [compartment l] | several | - | - | -
HMR_8118 | pentaglutamyl-folate(DHF) [cytosol] -> pentaglutamyl-folate(DHF) [compartment l] | several | - | - | -
HMR_8119 | pentaglutamyl-folate(THF) [cytosol] -> pentaglutamyl-folate(THF) [compartment l] | several | - | - | -
HMR_8121 | hexaglutamyl-folate(DHF) [cytosol] -> hexaglutamyl-folate(DHF) [compartment l] | several | - | - | -
HMR_8123 | hexaglutamyl-folate(THF) [cytosol] -> hexaglutamyl-folate(THF) [compartment l] | several | - | - | -
HMR_8125 | heptaglutamyl-folate(DHF) [cytosol] -> heptaglutamyl-folate(DHF) [compartment l] | several | - | - | -
HMR_8127 | heptaglutamyl-folate(THF) [cytosol] -> heptaglutamyl-folate(THF) [compartment l] | several | - | - | -
HMR_8131 | dihydrofolate [cytosol] <-> dihydrofolate [compartment l] | several | - | - | -
HMR_8134 | THF [cytosol] <-> THF [compartment l] | several | - | - | -
HMR_8196 | beta-GalNAc-globoside [cytosol] <-> beta-GalNAc-globoside [compartment l] | several | - | - | -
HMR_8200 | alpha-GalNAc-globoside [cytosol] <-> alpha-GalNAc-globoside [compartment l] | several | - | - | -
HMR_8202 | LacCer pool [cytosol] <-> LacCer pool [compartment l] | several | - | - | -
HMR_8203 | globoside [cytosol] <-> globoside [compartment l] | several | - | - | -
HMR_8208 | sulfatide galactocerebroside [cytosol] <-> sulfatide galactocerebroside [compartment l] | several | - | - | -
HMR_8216 | digalactosylceramide [cytosol] <-> digalactosylceramide [compartment l] | several | - | - | -
HMR_8244 | phosphocholine [cytosol] <-> phosphocholine [compartment l] | several | - | - | -
HMR_8355 | 4-aminobutyrate [cytosol] + H+ [cytosol] -> 4-aminobutyrate [compartment l] + H+ [compartment l] | several | - | SLC36A1 | - Closed in the default model.
HMR_8370 | N-acetylgalactosamine [compartment l] -> N-acetylgalactosamine [cytosol] | several | - | - | -
HMR_8490 | dCMP [cytosol] <-> dCMP [compartment l] | several | - | - | -
HMR_8491 | dAMP [cytosol] <-> dAMP [compartment l] | several | - | - | -
HMR_8492 | dGMP [cytosol] <-> dGMP [compartment l] | several | - | - | -
HMR_8531 | formaldehyde [cytosol] <-> formaldehyde [compartment l] | several | - | - | -
HMR_8588: HMR 8588 | maltose [cytosol] <-> maltose [compartment l] | several | - | - | -
HMR_8590: HMR 8590 | maltotriose [cytosol] <-> maltotriose [compartment l] | several | - | - | -
HMR_8688 | D-alanine [cytosol] + H+ [cytosol] -> D-alanine [compartment l] + H+ [compartment l] | several | - | SLC36A1 | - Closed in the default model.
HMR_8753 | methanol [cytosol] <-> methanol [compartment l] | several | - | - | -
HMR_8763 | lactose [cytosol] <-> lactose [compartment l] | several | - | - | -
HMR_8765 | galactose [compartment l] -> galactose [cytosol] | several | - | - | -
HMR_8858 | UDP [cytosol] <-> UDP [compartment l] | several | - | - | -
HMR_8875 | 6-deoxy-L-galactose [compartment l] -> 6-deoxy-L-galactose [cytosol] | several | - | - | -
HMR_8885 | glucose [compartment l] -> glucose [cytosol] | several | - | - | -
HMR_8887 | glucuronate [cytosol] + H+ [cytosol] <-> glucuronate [compartment l] + H+ [compartment l] | several | - | SLC17A5 | -
HMR_8908 | H+ [cytosol] + L-iduronic acid [cytosol] <-> H+ [compartment l] + L-iduronic acid [compartment l] | several | - | SLC17A5 | -
HMR_8928 | D-proline [cytosol] + H+ [cytosol] -> D-proline [compartment l] + H+ [compartment l] | several | - | SLC36A1 | - Closed in the default model.
HMR_9672 | fatty acid-LD-TG1 pool [compartment l] -> fatty acid-LD-TG1 pool [cytosol] | several | - | - | -
HMR_9723 | fatty acid-LD-PC pool [compartment l] -> fatty acid-LD-PC pool [cytosol] | several | - | - | -